Purine catabolism in Escherichia coli 99 0670
Subsystem of AGORA2 Escherichia coli 99 0670, a genome-scale metabolic model of Escherichia coli 99 0670, version 2.01. It holds 16 reactions and 21 genes.

1. 5aizc decarboxylase (5AIZCDC), EC 4.1.1.21
   5-amino-1-(5-phospho-D-ribosyl)imidazole-4-carboxylate + H+ -> 5-amino-1-(5-phospho-D-ribosyl)imidazole + CO2  (cytosol)
   Genes: (BC77_RS19910 and BC77_RS19905) or BC77_RS19910 or BC77_RS19905

2. 5-Hydroxyisourate amidohydrolase (5HISAH)
   5-Hydroxyisourate + H2O <-> 5-Hydroxy-2-oxo-4-ureido-2,5-dihydro-1H-imidazole-5-carboxylate + H+  (cytosol)
   Genes: WP_000126564.1 or BC77_RS16125

3. Adenosine Deaminase (ADA), EC 3.5.4.4
   Adenosine + H2O + H+ -> Inosine + Ammonium  (cytosol)
   Genes: BC77_RS26715 or WP_001695234.1

4. Purine-Nucleoside Phosphorylase (Inosine) (PUNP5), EC 2.4.2.1, 2.4.2.15
   Inosine + phosphate <-> Hypoxanthine + alpha-D-Ribose 1-phosphate  (cytosol)
   Genes: BC77_RS22755 or WP_000224877.1

5. Purine-Nucleoside Phosphorylase (Deoxyinosine) (PUNP6), EC 2.4.2.1, 2.4.2.4
   Deoxyinosine + phosphate <-> 2-Deoxy-D-ribose 1-phosphate + Hypoxanthine  (cytosol)
   Genes: BC77_RS22755 or WP_000224877.1

6. Purine-Nucleoside Phosphorylase (Deoxyadenosine) (PUNP2), EC 2.4.2.1
   2-deoxyadenosine + phosphate <-> 2-Deoxy-D-ribose 1-phosphate + Adenine  (cytosol)
   Genes: BC77_RS22755 or WP_000224877.1

7. Purine-Nucleoside Phosphorylase (Deoxyguanosine) (PUNP4), EC 2.4.2.1, 2.4.2.4
   Deoxyguanosine + phosphate <-> 2-Deoxy-D-ribose 1-phosphate + Guanine  (cytosol)
   Genes: BC77_RS22755 or WP_000224877.1

8. Guanine Deaminase (GUAD), EC 3.5.4.3
   Guanine + H2O + H+ -> Ammonium + Xanthine  (cytosol)
   Genes: (WP_000012247.1 or BC77_RS06485) or (WP_001695234.1 or BC77_RS26715)

9. Xanthine phosphoribosyltransferase, reversible (XPPTr), EC 2.4.2.22, 2.4.2.8
   Diphosphate + Xanthosine 5-phosphate <-> 5-Phospho-alpha-D-ribose 1-diphosphate + Xanthine  (cytosol)
   Genes: BC77_RS22070 or BC77_RS21390 or WP_001291990.1

10. Xanthine:NAD+ Oxidoreductase (r0502), EC 1.17.1.4
   H2O + NAD+ + Xanthine -> H+ + NADH + Urate  (cytosol)
   Genes: BC77_RS21175 or (BC77_RS06565 and BC77_RS06555 and BC77_RS06560)

11. Purine-Nucleoside Phosphorylase (Guanosine) (PUNP3), EC 2.4.2.1, 2.4.2.15
   Guanosine + phosphate <-> Guanine + alpha-D-Ribose 1-phosphate  (cytosol)
   Genes: BC77_RS22755 or WP_000224877.1

12. Purine nucleoside:orthophosphate ribosyltransferase (PNSDOPRT)
   Nebularine + phosphate <-> Purine + alpha-D-Ribose 1-phosphate  (cytosol)
   Genes: WP_000224877.1

13. adenosine hydrolase (ADNUC), EC 3.2.2.8
   Adenosine + H2O -> Adenine + D-ribose  (cytosol)
   Genes: BC77_RS10105 or BC77_RS22530

14. 5-Nucleotidase (IMP) (NTD11), EC 3.1.3.5, 3.1.3.99
   H2O + IMP -> Inosine + phosphate  (cytosol)
   Genes: BC77_RS20140

15. ureidoglycolate dehydrogenase (URDGLYCD), EC 1.1.1.154
   NAD+ + (-)-Ureidoglycolate -> H+ + NADH + Oxalureate  (cytosol)
   Genes: BC77_RS19935 or BC77_RS19935

16. (S)-urdglyc[c]:nad[c]P+ oxidoreductase (URDGLYCR), EC 1.1.1.154
   NADP+ + (-)-Ureidoglycolate <-> H+ + NADPH + Oxalureate  (cytosol)
   Genes: BC77_RS19935 or BC77_RS19935

Genes: BC77_RS19910, BC77_RS19905, WP_000126564.1, BC77_RS16125, BC77_RS26715, WP_001695234.1, BC77_RS10105, BC77_RS22530, WP_000012247.1, BC77_RS06485, BC77_RS20140, WP_000224877.1, BC77_RS22755, BC77_RS19935, BC77_RS22070, BC77_RS21390, WP_001291990.1, BC77_RS21175, BC77_RS06565, BC77_RS06555, BC77_RS06560